One subsystem of AGORA2 Escherichia coli KTE16, a genome-scale metabolic model of Escherichia coli KTE16, version 2.01: 3 reactions and 5 genes.

- ATP + Dimethylallyl diphosphate + H+ <=> Isopentenyladenosine-5-triphosphate + Diphosphate in the cytosol. 2-Isopentenyl-diphosphate:ATP delta2-isopentenyltransferase, encoded by WP_000764750.1 or WCY_RS03710.
- O-Acetyl-L-serine + trans-Zeatin <=> Acetate + H+ + Lupinate in the cytosol. O-Acetyl-L-serine acetate-lyase (adding N6-substituted adenine), encoded by WP_001190234.1 or WP_001109185.1 or WP_001519763.1.
- ADP + Dimethylallyl diphosphate + H+ <=> Isopnetenyladenosine-5-diphosphate + Diphosphate in the cytosol. 2-Isopentenyl-diphosphate:ADP delta2-isopentenyltransferase, encoded by WCY_RS03710 or WP_000764750.1.

Genes: WP_000764750.1, WCY_RS03710, WP_001190234.1, WP_001109185.1, WP_001519763.1

Subsystem: Zeatin biosynthesis